AGORA2 Escherichia coli str K 12 substr MG1655: genome-scale metabolic model of Escherichia coli str K 12 substr MG1655 (version 2.01)
AGORA2 reconstructs the metabolism of human-associated microbes: drafts from KBase/ModelSEED refined with the DEMETER pipeline (Heinken et al. 2023, PMID 36658342).

The model has 3277 reactions, 2630 metabolites and 956 genes. Metabolites by compartment: cytosol 1508, extracellular space 561, periplasm 561.

Subsystems (reactions, genes):
- Transport, periplasmatic: 1162, 0
- Exchange/demand reaction: 584, 104
- Glycerophospholipid metabolism: 232, 31
- Drug metabolism: 194, 4
- Fatty acid synthesis: 138, 13
- Nucleotide interconversion: 79, 53
- Cell wall biosynthesis: 36, 23
- Reactions with no subsystem: 36, 11
- Glycolysis/gluconeogenesis: 33, 44
- Arginine and proline metabolism: 32, 30
- Lipopolysaccharide biosynthesis: 30, 28
- Pentose phosphate pathway: 29, 24
- Folate metabolism: 28, 23
- Valine, leucine, and isoleucine metabolism: 26, 30
- Phenylalanine metabolism: 26, 27
- Pyruvate metabolism: 24, 36
- Pyrimidine synthesis: 24, 18
- Ubiquinone and other terpenoid-quinone biosynthesis: 23, 19
- Glycine, serine, alanine, and threonine metabolism: 23, 25
- Citric acid cycle: 22, 31
- Methionine and cysteine metabolism: 20, 21
- Starch and sucrose metabolism: 20, 16
- Biotin metabolism: 19, 10
- Vitamin B12 metabolism: 19, 11
- Fructose and mannose metabolism: 19, 17
- Peptide metabolism: 18, 8
- NAD metabolism: 18, 17
- Pentose and glucuronate interconversions: 17, 19
- Purine catabolism: 17, 19
- Glyoxylate and dicarboxylate metabolism: 17, 24
- Lysine metabolism: 16, 12
- Aminosugar metabolism: 15, 13
- Vitamin B2 metabolism: 15, 14
- Terpenoid backbone biosynthesis: 15, 8
- Thiamine metabolism: 14, 16
- Pyrimidine catabolism: 14, 9
- Vitamin B6 metabolism: 13, 18
- Purine synthesis: 13, 11
- Tryptophan metabolism: 12, 14
- CoA synthesis: 12, 10
- Butanoate metabolism: 11, 10
- Glutamate metabolism: 11, 14
- Fatty acid oxidation: 11, 9
- Histidine metabolism: 11, 8
- Galactose metabolism: 11, 12
- Alanine and aspartate metabolism: 10, 17
- Propanoate metabolism: 9, 14
- Sulfur metabolism: 9, 11
- Heme synthesis: 9, 8
- Glutathione metabolism: 8, 13
- Ascorbate and aldarate metabolism: 7, 6
- Urea cycle: 7, 11
- Tyrosine metabolism: 6, 7
- Unassigned: 5, 4
- Nucleotide salvage pathway: 4, 4
- Nitrogen metabolism: 4, 3
- Others: 4, 4
- Bile acid metabolism: 3, 1
- Tetrahydrobiopterin metabolism: 3, 2
- Cholesterol metabolism: 3, 1
- Plant polysaccharide degradation: 3, 1
- Inositol phosphate metabolism: 3, 1
- ROS detoxification: 3, 6
- Beta-alanine metabolism: 2, 2
- Biosynthesis of siderophore group nonribosomal peptides: 2, 2
- Nucleotide sugar metabolism: 2, 5
- tRNA Charging: 2, 2
- Benzoate degradation: 1, 0
- Aminobenzoate degradation: 1, 1
- Heparan sulfate degradation: 1, 2
- Miscellaneous: 1, 2
- Transport, extracellular: 1, 0
- Squalene and cholesterol synthesis: 1, 1
- Oxidative phosphorylation: 1, 1
- Lipoate metabolism: 1, 2
- Selenoamino acid metabolism: 1, 1
- Naphthalene degradation: 1, 3

Biomass reaction biomass525: 0.0078094 acyl carrier protein + 0.092476 Peptidoglycan polymer (n subunits) + 0.50006 L-alanine + 0.0078094 S-Adenosyl-L-methionine + 0.28827 L-arginine + 0.23468 L-asparagine + 0.23468 L-aspartate + 40.1701 ATP + 0.0078094 calcium(2+) + 0.0078094 Chloride + 0.0078094 Coenzyme A + 0.0078094 Co2+ + 0.025039 core oligosaccharide lipid A + 0.12988 CTP + 0.0078094 Cu2+ + 0.08898 L-cysteine + 0.011747 dATP + 0.011747 dCTP + 0.011747 dGTP + DNA replication + 0.02504 dTDP-L-rhamnose + 0.011747 dTTP + 0.0078094 Flavin adenine dinucleotide oxidized + 0.0078094 Fe2+ + 0.0078094 Fe3+ + 0.25601 L-glutamine + 0.25601 L-glutamate + 0.5958 Glycine + 0.2091 GTP + 34.7965 Water + 0.092623 L-histidine + 0.28255 L-isoleucine + 0.0078094 potassium + 0.02504 KDO(2)-lipid IV(A) with laurate + 0.43866 L-leucine + 0.33355 L-lysine + 0.14934 L-methionine + 0.0078094 magnesium + 0.0078094 Mn2+ + 0.0078094 Nicotinamide adenine dinucleotide + 0.0078094 Nicotinamide adenine dinucleotide phosphate + 0.18056 L-phenylalanine + 0.21543 L-proline + Protein biosynthesis + 0.0078094 Pyridoxal 5-phosphate + 0.0078094 Riboflavin + RNA transcription + 0.2097 L-serine + 0.0078094 sulfate + 0.24665 L-threonine + 0.055157 L-tryptophan + 0.13425 L-tyrosine + 0.092476 Undecaprenyl diphosphate + 0.14027 UTP + 0.4116 L-valine + 0.0078094 Zinc => 0.092476 Peptidoglycan polymer (n-1 subunits) + 40 ADP + 0.0078094 apoprotein + Produced biomass + 40 proton + 39.9922 hydrogenphosphate + 0.6024 Diphosphate